One subsystem of Path2Models BMID000000141208, a genome-scale metabolic model of Salmonella heidelberg (strain SL476): 30 reactions and 45 genes.
The model assigns no subsystems; reactions are grouped by the KEGG pathway of their KEGG reaction, so a group may be only a fragment of its pathway. Arrows are two-way because the pipeline did not curate directions.

1. CDP-diacylglycerol:L-serine 3-phosphatidyltransferase, EC 2.7.8.8
   H(+) + CMP + 3-sn-phosphatidyl-L-serine <=> a CDP-diacylglycerol + L-serine  (intracellular)
   Genes: SeHA_C2868 or MetaCyc_GH9O_322_MONOMER

2. CTP:phosphatidate cytidyltransferase, EC 2.7.7.41
   H(+) + diphosphate(3-) + a CDP-diacylglycerol <=> H(+) + a 1,2-diacylglycerol-3-phosphate + CTP(3-)  (intracellular)
   Genes: SeHA_C0260 or MetaCyc_GH9O_284_MONOMER

3. acyl-CoA:1-acyl-sn-glycerol-3-phosphate 2-O-acyltransferase, EC 2.3.1.51
   a 1,2-diacylglycerol-3-phosphate + CoA <=> 1-acyl-sn-glycerol 3-phosphate + acyl-CoA  (intracellular)
   Genes: SeHA_C3423 or MetaCyc_GH9O_3953_MONOMER

4. acyl-CoA:sn-glycerol-3-phosphate 1-O-acyltransferase, EC 2.3.1.15
   CoA + 1-acyl-sn-glycerol 3-phosphate <=> acyl-CoA + sn-glycerol 3-phosphate(2-)  (intracellular)
   Genes: SeHA_C1306 or SeHA_C3461 or SeHA_C4577 or MetaCyc_GH9O_3992_MONOMER or MetaCyc_GH9O_5207_MONOMER

5. sn-Glycero-3-phosphoethanolamine glycerophosphohydrolase, EC 3.1.4.2, 3.1.4.46
   H2O + sn-glycero-3-phosphoethanolamine zwitterion <=> H(+) + ethanolamine + sn-glycerol 3-phosphate(2-)  (intracellular)
   Genes: SeHA_C2522 or SeHA_C3865

6. ethanolamine ammonia-lyase (acetaldehyde-forming), EC 4.3.1.7
   NH4(+) + acetaldehyde <=> ethanolamine  (intracellular)
   Genes: SeHA_C2717 or SeHA_C2718 or SeHA_C2719 or MetaCyc_GH9O_494_MONOMER

7. L-1-phosphatidylethanolamine:L-serine phosphatidyltransferase, EC 2.7.8.29
   ethanolamine + 3-sn-phosphatidyl-L-serine <=> sn-glycero-3-phosphoethanolamine zwitterion + L-serine  (intracellular)
   Genes: SeHA_C4766

8. Phosphatidylethanolamine 2-acylhydrolase, EC 3.1.1.4
   H2O + sn-glycero-3-phosphoethanolamine zwitterion <=> H(+) + fatty acid anion + 1-acyl-sn-glycero-3-phosphoethanolamine  (intracellular)
   Genes: SeHA_C4284 or MetaCyc_GH9O_4900_MONOMER

9. Phosphatidylcholine 1-acylhydrolase, EC 3.1.1.32
   H(+) + 2-acylglycerophosphocholine + fatty acid anion <=> H(+) + a 1,2-diacyl-sn-glycero-3-phosphocholine + H2O  (intracellular)
   Genes: SeHA_C4284

10. Phosphatidylcholine 2-acylhydrolase, EC 3.1.1.4
   H(+) + fatty acid anion + 1-acylglycerophosphocholine <=> H(+) + a 1,2-diacyl-sn-glycero-3-phosphocholine + H2O  (intracellular)
   Genes: SeHA_C4284 or MetaCyc_GH9O_4900_MONOMER

11. Phosphatidylserine 1-acylhydrolase, EC 3.1.1.32
   H2O + 3-sn-phosphatidyl-L-serine <=> 2-acyl-sn-glycero-3-phosphoserine + fatty acid anion  (intracellular)
   Genes: SeHA_C4284

12. Phosphatidylethanolamine 1-acylhydrolase, EC 3.1.1.32
   H2O + sn-glycero-3-phosphoethanolamine zwitterion <=> H(+) + fatty acid anion + 2-acyl-sn-glycero-3-phosphoethanolamine  (intracellular)
   Genes: SeHA_C4284

13. 1-Acyl-sn-glycero-3-phosphoethanolamine aldehydohydrolase, EC 3.1.1.5
   H2O + 1-acyl-sn-glycero-3-phosphoethanolamine <=> H(+) + sn-glycero-3-phosphoethanolamine zwitterion + fatty acid anion  (intracellular)
   Genes: SeHA_C4288

14. L-2-Lysophosphatidylethanolamine aldehydohydrolase, EC 3.1.1.5
   H2O + 2-acyl-sn-glycero-3-phosphoethanolamine <=> sn-glycero-3-phosphoethanolamine zwitterion + fatty acid anion  (intracellular)
   Genes: SeHA_C4288

15. R02744, EC 3.1.1.5
   H2O + 2-acylglycerophosphocholine <=> H(+) + L-alpha-glycerophosphocholine + fatty acid anion  (intracellular)
   Genes: SeHA_C4288 or MetaCyc_GH9O_4904_MONOMER

16. 1-Acyl-sn-glycero-3-phosphocholine acylhydrolase, EC 3.1.1.4, 3.1.1.5
   H2O + 1-acylglycerophosphocholine <=> L-alpha-glycerophosphocholine + fatty acid anion  (intracellular)
   Genes: SeHA_C4288

17. sn-Glycero-3-phosphocholine glycerophosphohydrolase, EC 3.1.4.2, 3.1.4.46
   H2O + L-alpha-glycerophosphocholine <=> H(+) + sn-glycerol 3-phosphate(2-) + choline  (intracellular)
   Genes: SeHA_C2522 or SeHA_C3865

18. sn-Glycerol-3-phosphate:NAD+ 2-oxidoreductase, EC 1.1.1.261, 1.1.1.8, 1.1.1.94
   H(+) + NADH(2-) + glycerone phosphate <=> sn-glycerol 3-phosphate(2-) + NAD(+)  (intracellular)
   Genes: SeHA_C4025

19. sn-Glycerol-3-phosphate:NADP+ 2-oxidoreductase, EC 1.1.1.261, 1.1.1.94
   H(+) + NADPH + glycerone phosphate <=> NADP(+) + sn-glycerol 3-phosphate(2-)  (intracellular)
   Genes: SeHA_C4025 or MetaCyc_GH9O_4370_MONOMER or MetaCyc_GH9O_4586_MONOMER

20. sn-Glycerol-3-phosphate:(acceptor) 2-oxidoreductase, EC 1.1.5.3, 1.1.99.5
   H(+) + sn-glycerol 3-phosphate(2-) + FAD <=> H(+) + FADH2 + glycerone phosphate  (intracellular)
   Genes: SeHA_C2524 or SeHA_C2525 or SeHA_C2526 or SeHA_C3834

21. Phosphatidylglycerophosphate phosphohydrolase, EC 3.1.3.27
   H2O + 3-(3-sn-phosphatidyl)-sn-glycerol 1-phosphate <=> sn-glycerol 3-phosphate(2-) + phosphate  (intracellular)
   Genes: SeHA_C0522 or SeHA_C1897 or MetaCyc_GH9O_1538_MONOMER or MetaCyc_GH9O_3156_MONOMER

22. CDP-diacylglycerol:sn-glycerol-3-phosphate 3-phosphatidyltransferase, EC 2.7.8.5
   H(+) + CMP + 3-(3-sn-phosphatidyl)-sn-glycerol 1-phosphate <=> a CDP-diacylglycerol + sn-glycerol 3-phosphate(2-)  (intracellular)
   Genes: SeHA_C2160 or MetaCyc_GH9O_1209_MONOMER

23. CDP-diacylglycerol:phosphatidylglycerol 3-phosphatidyltransferase, EC 2.7.8.-, 2.7.8.5
   H(+) + CMP + a cardiolipin <=> a CDP-diacylglycerol + sn-glycerol 3-phosphate(2-)  (intracellular)
   Genes: SeHA_C0939 or SeHA_C1930 or MetaCyc_GH9O_1502_MONOMER

24. CDP-diacylglycerol phosphatidylhydrolase, EC 3.6.1.26
   H2O + a CDP-diacylglycerol <=> 2 H(+) + a 1,2-diacylglycerol-3-phosphate + CMP  (intracellular)
   Genes: MetaCyc_GH9O_5027_MONOMER

25. ATP:1,2-diacylglycerol 3-phosphotransferase, EC 2.7.1.107
   H(+) + a 1,2-diacylglycerol-3-phosphate + ADP <=> ATP + 1,2-diacyl-sn-glycerol  (intracellular)
   Genes: SeHA_C4578 or MetaCyc_GH9O_5208_MONOMER

26. 1,2-diacyl-sn-glycerol 3-phosphate phosphohydrolase, EC 3.1.3.4, 3.1.3.81
   1,2-diacyl-sn-glycerol + phosphate <=> a 1,2-diacylglycerol-3-phosphate + H2O  (intracellular)
   Genes: SeHA_C4578

27. CTP:1,2-diacyl-sn-glycerol 3-phosphotransferase, EC 2.7.1.174
   H(+) + a 1,2-diacylglycerol-3-phosphate + CDP <=> 1,2-diacyl-sn-glycerol + CTP(3-)  (intracellular)
   Genes: SeHA_C4578

28. R07390, EC 2.7.8.-
   alditol + a cardiolipin <=> 2 sn-glycerol 3-phosphate(2-)  (intracellular)
   Genes: SeHA_C0939 or SeHA_C1930 or MetaCyc_GH9O_1502_MONOMER or MetaCyc_GH9O_2701_MONOMER

29. Phsophatidyl-L-serine carboxy-lyase, EC 4.1.1.65
   H(+) + 3-sn-phosphatidyl-L-serine <=> CO(2) + sn-glycero-3-phosphoethanolamine zwitterion  (intracellular)
   Genes: SeHA_C4766 or MetaCyc_GH9O_5470_MONOMER

30. 2-Acyl-sn-glycero-3-phosphoethanolamine O-acyltransferase, EC 2.3.1.40
   2-acyl-sn-glycero-3-phosphoethanolamine + acyl-[acyl-carrier protein] <=> sn-glycero-3-phosphoethanolamine zwitterion + holo-[acyl-carrier protein]  (intracellular)
   Genes: SeHA_C3223 or MetaCyc_GH9O_3736_MONOMER

Genes: SeHA_C2868, MetaCyc_GH9O_322_MONOMER, SeHA_C3423, MetaCyc_GH9O_3953_MONOMER, SeHA_C1306, SeHA_C3461, SeHA_C4577, MetaCyc_GH9O_3992_MONOMER, MetaCyc_GH9O_5207_MONOMER, SeHA_C4578, MetaCyc_GH9O_5208_MONOMER, SeHA_C4284, MetaCyc_GH9O_4900_MONOMER, SeHA_C2522, SeHA_C3865, SeHA_C4025, MetaCyc_GH9O_4370_MONOMER, MetaCyc_GH9O_4586_MONOMER, SeHA_C2524, SeHA_C2525, SeHA_C2526, SeHA_C3834, SeHA_C2717, SeHA_C2718, SeHA_C2719, MetaCyc_GH9O_494_MONOMER, SeHA_C0522, SeHA_C1897, MetaCyc_GH9O_1538_MONOMER, MetaCyc_GH9O_3156_MONOMER, SeHA_C4288, SeHA_C0260, MetaCyc_GH9O_284_MONOMER, MetaCyc_GH9O_4904_MONOMER, SeHA_C4766, MetaCyc_GH9O_5470_MONOMER, SeHA_C3223, MetaCyc_GH9O_3736_MONOMER, SeHA_C2160, MetaCyc_GH9O_1209_MONOMER, SeHA_C0939, SeHA_C1930, MetaCyc_GH9O_1502_MONOMER, MetaCyc_GH9O_2701_MONOMER, MetaCyc_GH9O_5027_MONOMER

Subsystem: Glycerophospholipid metabolism